Roseobacter-litoralis-strain-B14 (27410/27410-2020-group-project-group11_-roseobacter): Nucleotides and nucleic acids
Organism: Roseobacter litoralis
6 reactions and 6 genes.
The model file names no subsystems; reactions are grouped by the subsystem or pathway that their identifiers have in BiGG, VMH, KEGG or MetaCyc, so a group may be only a fragment of its pathway.

reaction | equation | compartment | EC | gene rule | PMID
3NUCLE1: 3  nucleotidase  3  AMP | H2O + 3'-AMP => Adenosine + Phosphate | cytosol | 3.1.3.6 | WP_187430586.1 | -
3NUCLE2: 3  nucleotidase  3  UMP | H2O + 3'-UMP => Phosphate + Uridine | cytosol | 3.1.3.6 | WP_187430586.1 | -
3NUCLE3: 3  nucleotidase  3  cMP | H2O + 3'-cmp => Cytidine + Phosphate | cytosol | 3.1.3.6 | WP_187430586.1 | -
3NUCLE4: 3  nucleotidase  guanosine 3  phosphate | H2O + 3'-GMP => Guanosine + Phosphate | cytosol | 3.1.3.6 | WP_187430586.1 | -
PRFGS_1: Phosphoribosylformylglycinamidine synthase | ATP + N2-Formyl-N1-(5-phospho-D-ribosyl)glycinamide + L-Glutamine + H2O => ADP + 2-(Formamido)-N1-(5-phospho-D-ribosyl)acetamidine + L-Glutamate + 2 H+ + Phosphate | cytosol | 6.3.5.3 | WP_187429903.1 and WP_187430098.1 and WP_187430099.1 | -
URIC: Uricase | 2 H2O + O2 + Urate => Allantoin + CO2 + Hydrogen peroxide | cytosol | 1.7.3.3 | WP_187428147.1 or WP_187431002.1 | -

Genes: WP_187430586.1, WP_187429903.1, WP_187430098.1, WP_187430099.1, WP_187428147.1, WP_187431002.1